# Nitrogen metabolism - Mycobacterium canettii CIPT 140010059
KEGG pathway mce00910
Organism: Mycobacterium canettii CIPT 140010059 (Prokaryotes > Bacteria > Actinomycetota > Mycobacterium)
The steps and any description are KEGG's general ones. This genome's genes are matched to them by orthology.
Only part of this genome's gene assignments is listed here.
Class: Metabolism > Energy metabolism

[Dissimilatory nitrate reduction, nitrate => ammonia (module M00530, complete in this genome)]
1) Nitrate => Nitrite. Nitrite + Acceptor + H2O <=> Nitrate + Reduced acceptor (R00798, EC 1.7.99.-). Catalysed by nitrate reductase / nitrite oxidoreductase, alpha subunit: narG (MCAN_11721), MCAN_17501; nitrate reductase / nitrite oxidoreductase, beta subunit: narH (MCAN_11731), MCAN_17491; nitrate reductase gamma subunit: narI (MCAN_11751), MCAN_17471. Alternatively: Nitrate + Hydroquinone <=> Nitrite + Quinone + H2O (R09497, EC 1.7.5.1). Catalysed by nitrate reductase / nitrite oxidoreductase, alpha subunit: narG, MCAN_17501; nitrate reductase / nitrite oxidoreductase, beta subunit: narH, MCAN_17491; nitrate reductase gamma subunit: narI, MCAN_17471.
2) Nitrite => Ammonia. Ammonia + 3 NAD+ + 2 H2O <=> Nitrite + 3 NADH + 3 H+ (R00787, EC 1.7.1.15). Catalysed by nitrite reductase (NADH) large subunit: nirB (MCAN_02591); nitrite reductase (NADH) small subunit: nirD (MCAN_02601).

[Further reactions]
  Ammonia => L-Glutamine. ATP + L-Glutamate + Ammonia <=> ADP + Orthophosphate + L-Glutamine (R00253, EC 6.3.1.2). Catalysed by glutamine synthetase: glnA3 (MCAN_18931), glnA1 (MCAN_22431), glnA2 (MCAN_22451), glnA4 (MCAN_28821).
  L-Glutamate <=> Ammonia. L-Glutamate + NAD+ + H2O <=> 2-Oxoglutarate + Ammonia + NADH + H+ (R00243, EC 1.4.1.2). Catalysed by glutamate dehydrogenase: gdh (MCAN_25151).
  L-Glutamate <=> Ammonia. L-Glutamate + NADP+ + H2O <=> 2-Oxoglutarate + Ammonia + NADPH + H+ (R00248, EC 1.4.1.13). Catalysed by glutamate synthase (NADPH) large chain: gltB (MCAN_38811); glutamate synthase (NADPH) small chain: gltD (MCAN_38801).
  L-Glutamine => L-Glutamate. 2 L-Glutamate + NADP+ <=> L-Glutamine + 2-Oxoglutarate + NADPH + H+ (R00114, EC 1.4.1.13). Catalysed by glutamate synthase (NADPH) large chain: gltB; glutamate synthase (NADPH) small chain: gltD.
  CO2 => HCO3-. HCO3- + H+ <=> CO2 + H2O (R10092, EC 4.2.1.1). Catalysed by carbonic anhydrase: MCAN_13001, MCAN_32961, MCAN_36011.
  2-Nitropropane => Nitrite. Ethylnitronate + Oxygen + Reduced FMN <=> Acetaldehyde + Nitrite + FMN + H2O (R00025, EC 1.13.12.16). Catalysed by nitronate monooxygenase: MCAN_00201, MCAN_28091.

[Other genes on the map]
  narK3 (MCAN_02681): MFS transporter, NNP family, nitrate/nitrite transporter [K02575]
  narU (MCAN_02741): MFS transporter, NNP family, nitrate/nitrite transporter [K02575]
  narK2 (MCAN_17511): MFS transporter, NNP family, nitrate/nitrite transporter [K02575]
  narK1 (MCAN_23601): MFS transporter, NNP family, nitrate/nitrite transporter [K02575]

[Modules complete in this genome]
  Dissimilatory nitrate reduction, nitrate => ammonia (M00530)
